Dioxin degradation in Desulfovibrio vulgaris (strain RCH1)
Subsystem of Path2Models BMID000000142578, a genome-scale metabolic model of Desulfovibrio vulgaris (strain RCH1). It holds 1 reaction and 1 gene.
The model assigns no subsystems; reactions are grouped by the KEGG pathway of their KEGG reaction, so a group may be only a fragment of its pathway. Arrows are two-way because the pipeline did not curate directions.

1. R03966 (MNXR59574_i), EC 5.3.2.-, 5.3.2.6
   (3E)-2-oxohex-3-enedioate <-> (3E)-2-oxohex-3-enedioate  (intracellular)
   Genes: Deval_2240